Transport, Inner Membrane in Escherichia coli str. K-12 substr. MG1655 (part 1 of 2)
Subsystem of ala_ana (SBRG/MetPath), a genome-scale metabolic model of Escherichia coli str. K-12 substr. MG1655. It holds 332 reactions and 248 genes.

1. 1,2 diacylglycerol transport via flipping (periplasm to cytoplasm, n-C12:0) (12DGR120tipp)
   1,2-Diacyl-sn-glycerol (didodecanoyl, n-C12:0) [periplasm] => 1,2-Diacyl-sn-glycerol (didodecanoyl, n-C12:0) [cytosol]

2. 1,2 diacylglycerol transport via flipping (periplasm to cytoplasm, n-C14:0) (12DGR140tipp)
   1,2-Diacyl-sn-glycerol (ditetradecanoyl, n-C14:0) [periplasm] => 1,2-Diacyl-sn-glycerol (ditetradecanoyl, n-C14:0) [cytosol]

3. 1,2 diacylglycerol transport via flipping (periplasm to cytoplasm, n-C14:1) (12DGR141tipp)
   1,2-Diacyl-sn-glycerol (ditetradec-7-enoyl, n-C14:1) [periplasm] => 1,2-Diacyl-sn-glycerol (ditetradec-7-enoyl, n-C14:1) [cytosol]

4. 1,2 diacylglycerol transport via flipping (periplasm to cytoplasm, n-C16:0) (12DGR160tipp)
   1,2-Diacyl-sn-glycerol (dihexadecanoyl, n-C16:0) [periplasm] => 1,2-Diacyl-sn-glycerol (dihexadecanoyl, n-C16:0) [cytosol]

5. 1,2 diacylglycerol transport via flipping (periplasm to cytoplasm, n-C16:1) (12DGR161tipp)
   1,2-Diacyl-sn-glycerol (dihexadec-9-enoyl, n-C16:1) [periplasm] => 1,2-Diacyl-sn-glycerol (dihexadec-9-enoyl, n-C16:1) [cytosol]

6. 1,2 diacylglycerol transport via flipping (periplasm to cytoplasm, n-C18:0) (12DGR180tipp)
   1,2-Diacyl-sn-glycerol (dioctadecanoyl, n-C18:0) [periplasm] => 1,2-Diacyl-sn-glycerol (dioctadecanoyl, n-C18:0) [cytosol]

7. 1,2 diacylglycerol transport via flipping (periplasm to cytoplasm, n-C18:1) (12DGR181tipp)
   1,2-Diacyl-sn-glycerol (dioctadec-11-enoyl, n-C18:1) [periplasm] => 1,2-Diacyl-sn-glycerol (dioctadec-11-enoyl, n-C18:1) [cytosol]

8. (R)-Propane-1,2-diol facilitated transport (periplasm) (12PPDRtpp)
   (R)-Propane-1,2-diol [periplasm] <=> (R)-Propane-1,2-diol [cytosol]

9. (S)-Propane-1,2-diol facilitated transport (periplasm) (12PPDStpp)
   (S)-Propane-1,2-diol [periplasm] <=> (S)-Propane-1,2-diol [cytosol]

10. 1,4-alpha-D-glucan transport via ABC system (periplasm) (14GLUCANabcpp)
   ATP [cytosol] + H2O [cytosol] + 1,4-alpha-D-glucan [periplasm] => 1,4-alpha-D-glucan [cytosol] + ADP [cytosol] + H+ [cytosol] + Phosphate [cytosol]
   Genes: malE and malF and malG and malK

11. 2,3-diaminopropionate transport in via proton symport (23DAPPAt2pp)
   2,3-diaminopropionate [periplasm] + H+ [periplasm] => 2,3-diaminopropionate [cytosol] + H+ [cytosol]

12. 2-Acyl-sn-glycero-3-phosphatidate (n-C12:0) transporter via facilitated diffusion (periplasm) (2AGPA120tipp)
   2-dodecanoyl-sn-glycerol 3-phosphate [periplasm] => 2-dodecanoyl-sn-glycerol 3-phosphate [cytosol]
   Genes: lplT

13. 2-Acyl-sn-glycero-3-phosphatidate (n-C14:0) transporter via facilitated diffusion (periplasm) (2AGPA140tipp)
   2-tetradecanoyl-sn-glycerol 3-phosphate [periplasm] => 2-tetradecanoyl-sn-glycerol 3-phosphate [cytosol]
   Genes: lplT

14. 2-Acyl-sn-glycero-3-phosphatidate (n-C14:1) transporter via facilitated diffusion (periplasm) (2AGPA141tipp)
   2-tetradec-7-enoyl-sn-glycerol 3-phosphate [periplasm] => 2-tetradec-7-enoyl-sn-glycerol 3-phosphate [cytosol]
   Genes: lplT

15. 2-Acyl-sn-glycero-3-phosphatidate (n-C16:0) transporter via facilitated diffusion (periplasm) (2AGPA160tipp)
   2-hexadecanoyl-sn-glycerol 3-phosphate [periplasm] => 2-hexadecanoyl-sn-glycerol 3-phosphate [cytosol]
   Genes: lplT

16. 2-Acyl-sn-glycero-3-phosphatidate (n-C16:1) transporter via facilitated diffusion (periplasm) (2AGPA161tipp)
   2-hexadec-9-enoyl-sn-glycerol 3-phosphate [periplasm] => 2-hexadec-9-enoyl-sn-glycerol 3-phosphate [cytosol]
   Genes: lplT

17. 2-Acyl-sn-glycero-3-phosphatidate (n-C18:0) transporter via facilitated diffusion (periplasm) (2AGPA180tipp)
   2-octadecanoyl-sn-glycerol 3-phosphate [periplasm] => 2-octadecanoyl-sn-glycerol 3-phosphate [cytosol]
   Genes: lplT

18. 2-Acyl-sn-glycero-3-phosphatidate (n-C18:1) transporter via facilitated diffusion (periplasm) (2AGPA181tipp)
   2-octadec-11-enoyl-sn-glycerol 3-phosphate [periplasm] => 2-octadec-11-enoyl-sn-glycerol 3-phosphate [cytosol]
   Genes: lplT

19. 2-Acyl-sn-glycero-3-phosphoethanolamine (n-C12:0) transporter via facilitated diffusion (periplasm) (2AGPE120tipp)
   2-Acyl-sn-glycero-3-phosphoethanolamine (n-C12:0) [periplasm] => 2-Acyl-sn-glycero-3-phosphoethanolamine (n-C12:0) [cytosol]
   Genes: lplT

20. 2-Acyl-sn-glycero-3-phosphoethanolamine (n-C14:0) transporter via facilitated diffusion (periplasm) (2AGPE140tipp)
   2-Acyl-sn-glycero-3-phosphoethanolamine (n-C14:0) [periplasm] => 2-Acyl-sn-glycero-3-phosphoethanolamine (n-C14:0) [cytosol]
   Genes: lplT

21. 2-Acyl-sn-glycero-3-phosphoethanolamine (n-C14:1) transporter via facilitated diffusion (periplasm) (2AGPE141tipp)
   2-Acyl-sn-glycero-3-phosphoethanolamine (n-C14:1) [periplasm] => 2-Acyl-sn-glycero-3-phosphoethanolamine (n-C14:1) [cytosol]
   Genes: lplT

22. 2-Acyl-sn-glycero-3-phosphoethanolamine (n-C16:0) transporter via facilitated diffusion (periplasm) (2AGPE160tipp)
   2-Acyl-sn-glycero-3-phosphoethanolamine (n-C16:0) [periplasm] => 2-Acyl-sn-glycero-3-phosphoethanolamine (n-C16:0) [cytosol]
   Genes: lplT

23. 2-Acyl-sn-glycero-3-phosphoethanolamine (n-C16:1) transporter via facilitated diffusion (periplasm) (2AGPE161tipp)
   2-Acyl-sn-glycero-3-phosphoethanolamine (n-C16:1) [periplasm] => 2-Acyl-sn-glycero-3-phosphoethanolamine (n-C16:1) [cytosol]
   Genes: lplT

24. 2-Acyl-sn-glycero-3-phosphoethanolamine (n-C18:0) transporter via facilitated diffusion (periplasm) (2AGPE180tipp)
   2-Acyl-sn-glycero-3-phosphoethanolamine (n-C18:0) [periplasm] => 2-Acyl-sn-glycero-3-phosphoethanolamine (n-C18:0) [cytosol]
   Genes: lplT

25. 2-Acyl-sn-glycero-3-phosphoethanolamine (n-C18:1) transporter via facilitated diffusion (periplasm) (2AGPE181tipp)
   2-Acyl-sn-glycero-3-phosphoethanolamine (n-C18:1) [periplasm] => 2-Acyl-sn-glycero-3-phosphoethanolamine (n-C18:1) [cytosol]
   Genes: lplT

26. 2-Acyl-sn-glycero-3-phosphoglycerol (n-C12:0) transporter via facilitated diffusion (periplasm) (2AGPG120tipp)
   2-Acyl-sn-glycero-3-phosphoglycerol (n-C12:0) [periplasm] => 2-Acyl-sn-glycero-3-phosphoglycerol (n-C12:0) [cytosol]
   Genes: lplT

27. 2-Acyl-sn-glycero-3-phosphoglycerol (n-C14:0) transporter via facilitated diffusion (periplasm) (2AGPG140tipp)
   2-Acyl-sn-glycero-3-phosphoglycerol (n-C14:0) [periplasm] => 2-Acyl-sn-glycero-3-phosphoglycerol (n-C14:0) [cytosol]
   Genes: lplT

28. 2-Acyl-sn-glycero-3-phosphoglycerol (n-C14:1) transporter via facilitated diffusion (periplasm) (2AGPG141tipp)
   2-Acyl-sn-glycero-3-phosphoglycerol (n-C14:1) [periplasm] => 2-Acyl-sn-glycero-3-phosphoglycerol (n-C14:1) [cytosol]
   Genes: lplT

29. 2-Acyl-sn-glycero-3-phosphoglycerol (n-C16:0) transporter via facilitated diffusion (periplasm) (2AGPG160tipp)
   2-Acyl-sn-glycero-3-phosphoglycerol (n-C16:0) [periplasm] => 2-Acyl-sn-glycero-3-phosphoglycerol (n-C16:0) [cytosol]
   Genes: lplT

30. 2-Acyl-sn-glycero-3-phosphoglycerol (n-C16:1) transporter via facilitated diffusion (periplasm) (2AGPG161tipp)
   2-Acyl-sn-glycero-3-phosphoglycerol (n-C16:1) [periplasm] => 2-Acyl-sn-glycero-3-phosphoglycerol (n-C16:1) [cytosol]
   Genes: lplT

31. 2-Acyl-sn-glycero-3-phosphoglycerol (n-C18:0) transporter via facilitated diffusion (periplasm) (2AGPG180tipp)
   2-Acyl-sn-glycero-3-phosphoglycerol (n-C18:0) [periplasm] => 2-Acyl-sn-glycero-3-phosphoglycerol (n-C18:0) [cytosol]
   Genes: lplT

32. 2-Acyl-sn-glycero-3-phosphoglycerol (n-C18:1) transporter via facilitated diffusion (periplasm) (2AGPG181tipp)
   2-Acyl-sn-glycero-3-phosphoglycerol (n-C18:1) [periplasm] => 2-Acyl-sn-glycero-3-phosphoglycerol (n-C18:1) [cytosol]
   Genes: lplT

33. 3-hydroxypropionate transport via proton symport (periplasm) (3HPPtpp)
   3-Hydroxypropanoate [cytosol] + H+ [cytosol] => 3-Hydroxypropanoate [periplasm] + H+ [periplasm]

34. 5-Dehydro-D-gluconate transport via proton symport, reversible (periplasm) (5DGLCNt2rpp)
   5-Dehydro-D-gluconate [periplasm] + H+ [periplasm] <=> 5-Dehydro-D-gluconate [cytosol] + H+ [cytosol]
   Genes: idnT

35. 5-Methylthio-D-ribose transport via proton symport (periplasm) (5MTRtpp)
   5-Methylthio-D-ribose [cytosol] + H+ [cytosol] => 5-Methylthio-D-ribose [periplasm] + H+ [periplasm]

36. Acetoacetate transport via proton symport  (periplasm) (ACACt2pp)
   Acetoacetate [periplasm] + H+ [periplasm] <=> Acetoacetate [cytosol] + H+ [cytosol]
   Genes: atoE

37. Acetaldehyde reversible transport (periplasm) (ACALDtpp)
   Acetaldehyde [periplasm] <=> Acetaldehyde [cytosol]
   Genes: none (spontaneous)

38. N-Acetyl-D-glucosamine transport via PEP:Pyr PTS  (periplasm) (ACGAptspp)
   Phosphoenolpyruvate [cytosol] + N-Acetyl-D-glucosamine [periplasm] => N-Acetyl-D-glucosamine 6-phosphate [cytosol] + Pyruvate [cytosol]
   Genes: (crr and ptsG and ptsH and ptsI) or (nagE and ptsH and ptsI)

39. Pyruvate reversible transport via proton symport (periplasm) (PYRt2rpp)
   H+ [periplasm] + Pyruvate [periplasm] <=> H+ [cytosol] + Pyruvate [cytosol]

40. N-acetyl-D-mannosamine transport via PTS  (periplasm) (ACMANAptspp)
   Phosphoenolpyruvate [cytosol] + N-Acetyl-D-mannosamine [periplasm] => N-Acetyl-D-mannosamine 6-phosphate [cytosol] + Pyruvate [cytosol]
   Genes: manX and manY and manZ and ptsH and ptsI

41. N-acetylmuramate transport via PEP:Pyr PTS (periplasm) (ACMUMptspp)
   Phosphoenolpyruvate [cytosol] + N-Acetylmuramate [periplasm] => N-acetylmuramate 6-phosphate [cytosol] + Pyruvate [cytosol]
   Genes: crr and murP and ptsH and ptsI

42. N-acetylneuraminate proton symport (periplasm) (ACNAMt2pp)
   N-Acetylneuraminate [periplasm] + H+ [periplasm] => N-Acetylneuraminate [cytosol] + H+ [cytosol]
   Genes: nanT

43. O-Acetyl-L-serine export via facilitated transport (ACSERtpp)
   O-Acetyl-L-serine [cytosol] => O-Acetyl-L-serine [periplasm]
   Genes: eamB or eamA

44. Acetate reversible transport via proton symport (periplasm) (ACt2rpp)
   Acetate [periplasm] + H+ [periplasm] <=> Acetate [cytosol] + H+ [cytosol]

45. Na+/Acetate symport (periplasm) (ACt4pp)
   Acetate [periplasm] + Sodium [periplasm] => Acetate [cytosol] + Sodium [cytosol]
   Genes: actP

46. Adenine transport via proton symport (reversible) (periplasm) (ADEt2rpp)
   Adenine [periplasm] + H+ [periplasm] <=> Adenine [cytosol] + H+ [cytosol]
   Genes: xanP or adeP

47. Adenosine transport in via proton symport (periplasm) (ADNt2pp_copy1)
   Adenosine [periplasm] + H+ [periplasm] => Adenosine [cytosol] + H+ [cytosol]
   Genes: nupG or nupC

48. Adenosine transport in via proton symport (periplasm) (ADNt2pp_copy2)
   Adenosine [periplasm] + H+ [periplasm] <=> Adenosine [cytosol] + H+ [cytosol]
   Genes: xapB

49. Adenosylcobalamin transport via ABC system (periplasm) (ADOCBLabcpp)
   ATP [cytosol] + H2O [cytosol] + Adenosylcobalamin [periplasm] => Adenosylcobalamin [cytosol] + ADP [cytosol] + H+ [cytosol] + Phosphate [cytosol]
   Genes: btuC and btuD and btuF

50. 2-oxoglutarate reversible transport via symport (periplasm) (AKGt2rpp)
   2-Oxoglutarate [periplasm] + H+ [periplasm] <=> 2-Oxoglutarate [cytosol] + H+ [cytosol]
   Genes: kgtP

51. D-alanyl-D-alanine (DalaDala) transport via ABC system (periplasm) (ALAALAabcpp)
   ATP [cytosol] + H2O [cytosol] + D-Alanyl-D-alanine [periplasm] => ADP [cytosol] + D-Alanyl-D-alanine [cytosol] + H+ [cytosol] + Phosphate [cytosol]
   Genes: (ddpA and ddpB and ddpC and ddpD and ddpF) or (dppA and dppB and dppC and dppD and dppF)

52. L-alanine transport via ABC system (periplasm) (ALAabcpp)
   ATP [cytosol] + H2O [cytosol] + L-Alanine [periplasm] => ADP [cytosol] + L-Alanine [cytosol] + H+ [cytosol] + Phosphate [cytosol]
   Genes: livF and livG and livH and livJ and livM

53. L-alanine transport in via proton symport (periplasm) (ALAt2pp_copy2)
   L-Alanine [periplasm] + H+ [periplasm] <=> L-Alanine [cytosol] + H+ [cytosol]

54. L-alanine transport in via proton symport (periplasm) (ALAt2pp_copy1)
   L-Alanine [periplasm] + H+ [periplasm] => L-Alanine [cytosol] + H+ [cytosol]
   Genes: cycA

55. L-alanine transport in via sodium symport (periplasm) (ALAt4pp)
   L-Alanine [periplasm] + Sodium [periplasm] => L-Alanine [cytosol] + Sodium [cytosol]
   Genes: yaaJ

56. Allantoin transport in via proton symport (periplasm) (ALLTNt2rpp)
   Allantoin [periplasm] + H+ [periplasm] <=> Allantoin [cytosol] + H+ [cytosol]
   Genes: allW

57. D-allose transport via ABC system (periplasm) (ALLabcpp)
   ATP [cytosol] + H2O [cytosol] + D-Allose [periplasm] => ADP [cytosol] + D-Allose [cytosol] + H+ [cytosol] + Phosphate [cytosol]
   Genes: alsA and alsB and alsC

58. Aerobactin transport via ABC system (periplasm) (ARBTNabcpp)
   ATP [cytosol] + H2O [cytosol] + Aerobactin [periplasm] => ADP [cytosol] + Aerobactin [cytosol] + H+ [cytosol] + Phosphate [cytosol]
   Genes: fhuB and fhuC and fhuD

59. Arbutin transport via PEP:Pyr PTS (periplasm) (ARBTptspp)
   Phosphoenolpyruvate [cytosol] + Arbutin [periplasm] => Arbutin 6-phosphate [cytosol] + Pyruvate [cytosol]
   Genes: (bglF and ptsH and ptsI) or (ascF and ptsH and ptsI)

60. L-ascorbate transport via PEP:Pyr PTS (periplasm) (ASCBptspp)
   Phosphoenolpyruvate [cytosol] + L-Ascorbate [periplasm] => L-ascorbate-6-phosphate [cytosol] + Pyruvate [cytosol]
   Genes: ptsH and ptsI and ulaC and ulaB and ulaA

61. L-asparagine transport via ABC system (periplasm) (ASNabcpp)
   ATP [cytosol] + H2O [cytosol] + L-Asparagine [periplasm] => ADP [cytosol] + L-Asparagine [cytosol] + H+ [cytosol] + Phosphate [cytosol]

62. L-asparagine reversible transport via proton symport (periplasm) (ASNt2rpp)
   L-Asparagine [periplasm] + H+ [periplasm] <=> L-Asparagine [cytosol] + H+ [cytosol]
   Genes: ansP

63. Arsenite efflux via ATP hydrolysis (periplasm) (ASO3t8pp), EC 3.6.3.16
   Arsenite [cytosol] + ATP [cytosol] + H2O [cytosol] => ADP [cytosol] + H+ [cytosol] + Phosphate [cytosol] + Arsenite [periplasm]
   Genes: arsB

64. L-aspartate transport via ABC system (periplasm) (ASPabcpp), EC 3.6.3.21
   ATP [cytosol] + H2O [cytosol] + L-Aspartate [periplasm] => ADP [cytosol] + L-Aspartate [cytosol] + H+ [cytosol] + Phosphate [cytosol]
   Genes: gltI and gltJ and gltK and gltL

65. L-aspartate transport in via proton symport (periplasm) (ASPt2pp_copy2)
   L-Aspartate [periplasm] + H+ [periplasm] <=> L-Aspartate [cytosol] + H+ [cytosol]

66. Aspartate transport via proton symport (2 H) (periplasm) (ASPt2_2pp)
   L-Aspartate [periplasm] + 2 H+ [periplasm] => L-Aspartate [cytosol] + 2 H+ [cytosol]
   Genes: dctA

67. L-asparate transport via proton symport (3 H) (periplasm) (ASPt2_3pp)
   L-Aspartate [periplasm] + 3 H+ [periplasm] => L-Aspartate [cytosol] + 3 H+ [cytosol]
   Genes: dcuA or dcuB

68. L-aspartate transport in via proton symport (periplasm) (ASPt2pp_copy1)
   L-Aspartate [periplasm] + H+ [periplasm] => L-Aspartate [cytosol] + H+ [cytosol]
   Genes: gltP

69. Beta-alanine transport in via proton symport (periplasm) (BALAt2pp)
   Beta-Alanine [periplasm] + H+ [periplasm] => Beta-Alanine [cytosol] + H+ [cytosol]
   Genes: cycA

70. Biotin transport via proton symport (periplasm) (BTNt2ipp)
   Biotin [periplasm] + H+ [periplasm] => Biotin [cytosol] + H+ [cytosol]

71. Butanesulfonate transport via ABC system (periplasm) (BUTSO3abcpp)
   ATP [cytosol] + H2O [cytosol] + Butanesulfonate [periplasm] => ADP [cytosol] + Butanesulfonate [cytosol] + H+ [cytosol] + Phosphate [cytosol]
   Genes: (ssuA and ssuB and ssuC) or (tauA and tauB and tauC)

72. Butyrate transport via proton symport, reversible (periplasm) (BUTt2rpp)
   Butyrate (n-C4:0) [periplasm] + H+ [periplasm] <=> Butyrate (n-C4:0) [cytosol] + H+ [cytosol]
   Genes: atoE

73. Cobinamide transport via ABC system (uptake, periplasm) (CBIuabcpp), EC 3.6.3.33
   ATP [cytosol] + H2O [cytosol] + Cobinamide [periplasm] => ADP [cytosol] + Cobinamide [cytosol] + H+ [cytosol] + Phosphate [cytosol]
   Genes: btuC and btuD and btuF

74. Cob(1)alamin transport via ABC system (periplasm) (CBL1abcpp), EC 3.6.3.33
   ATP [cytosol] + H2O [cytosol] + Cob(I)alamin [periplasm] => ADP [cytosol] + Cob(I)alamin [cytosol] + H+ [cytosol] + Phosphate [cytosol]
   Genes: btuC and btuD and btuF

75. L-Cysteinylglycine (Cys-Gly) transport via ABC system (periplasm) (CGLYabcpp)
   ATP [cytosol] + H2O [cytosol] + Cys-Gly [periplasm] => ADP [cytosol] + Cys-Gly [cytosol] + H+ [cytosol] + Phosphate [cytosol]
   Genes: dppA and dppB and dppC and dppD and dppF

76. Choline transport via ABC system (periplasm) (CHLabcpp)
   ATP [cytosol] + H2O [cytosol] + Choline [periplasm] => ADP [cytosol] + Choline [cytosol] + H+ [cytosol] + Phosphate [cytosol]
   Genes: yehW and yehX and yehY and osmF

77. Choline transport via proton symport (periplasm) (CHLt2pp)
   Choline [periplasm] + H+ [periplasm] => Choline [cytosol] + H+ [cytosol]
   Genes: betT or yeaV

78. Chitobiose transport via PEP:Pyr PTS (periplasm) (CHTBSptspp)
   Phosphoenolpyruvate [cytosol] + N,N'-diacetylchitobiose [periplasm] => Diacetylchitobiose-6-phosphate [cytosol] + Pyruvate [cytosol]
   Genes: ptsI

79. CO2 transporter via diffusion (periplasm) (CO2tpp)
   CO2 [periplasm] <=> CO2 [cytosol]
   Genes: none (spontaneous)

80. Coprogen transport via ABC system (periplasm) (CPGNabcpp)
   ATP [cytosol] + H2O [cytosol] + Coprogen [periplasm] => ADP [cytosol] + Coprogen [cytosol] + H+ [cytosol] + Phosphate [cytosol]
   Genes: fhuB and fhuC and fhuD

81. L-carnitine transport via ABC system (periplasm) (CRNabcpp)
   ATP [cytosol] + H2O [cytosol] + L-Carnitine [periplasm] => ADP [cytosol] + L-Carnitine [cytosol] + H+ [cytosol] + Phosphate [cytosol]
   Genes: proV and proW and proX

82. L-carnitine outward transport (H+ antiport) (CRNt2rpp)
   L-Carnitine [periplasm] + H+ [periplasm] <=> L-Carnitine [cytosol] + H+ [cytosol]
   Genes: proP

83. Carnitine/butyrobetaine antiporter (periplasm) (CRNt7pp)
   Gamma-butyrobetaine [cytosol] + L-Carnitine [periplasm] => L-Carnitine [cytosol] + Gamma-butyrobetaine [periplasm]
   Genes: caiT

84. Cytosine transport in via proton symport (periplasm) (CSNt2pp)
   Cytosine [periplasm] + H+ [periplasm] => Cytosine [cytosol] + H+ [cytosol]
   Genes: codB

85. Crotonobetaine transport via ABC system (periplasm) (CTBTabcpp)
   ATP [cytosol] + H2O [cytosol] + Crotonobetaine [periplasm] => ADP [cytosol] + Crotonobetaine [cytosol] + H+ [cytosol] + Phosphate [cytosol]
   Genes: proV and proW and proX

86. Cronobetaine outward transport (H+ antiport) (CTBTt2rpp)
   Crotonobetaine [periplasm] + H+ [periplasm] <=> Crotonobetaine [cytosol] + H+ [cytosol]
   Genes: proP

87. Cyanate transport via proton symport (periplasm) (CYNTt2pp)
   Cyanate [periplasm] + H+ [periplasm] => Cyanate [cytosol] + H+ [cytosol]
   Genes: cynX

88. D-cysteine uptake via ABC system (periplasm) (CYSDabcpp)
   ATP [cytosol] + H2O [cytosol] + D-Cysteine [periplasm] => ADP [cytosol] + D-Cysteine [cytosol] + H+ [cytosol] + Phosphate [cytosol]

89. Cytidine transport in via proton symport (periplasm) (CYTDt2pp_copy1)
   Cytidine [periplasm] + H+ [periplasm] => Cytidine [cytosol] + H+ [cytosol]
   Genes: nupC or nupG

90. Cytidine transport in via proton symport (periplasm) (CYTDt2pp_copy2)
   Cytidine [periplasm] + H+ [periplasm] <=> Cytidine [cytosol] + H+ [cytosol]
   Genes: xapB

91. D-lactate transport via proton symport (periplasm) (D_LACt2pp)
   H+ [periplasm] + D-Lactate [periplasm] <=> H+ [cytosol] + D-Lactate [cytosol]
   Genes: lldP or glcA

92. Deoxyadenosine transport in via proton symport (periplasm) (DADNt2pp)
   Deoxyadenosine [periplasm] + H+ [periplasm] => Deoxyadenosine [cytosol] + H+ [cytosol]
   Genes: nupG or nupC

93. D-alanine transport in via proton symport (periplasm) (DALAt2pp)
   D-Alanine [periplasm] + H+ [periplasm] => D-Alanine [cytosol] + H+ [cytosol]
   Genes: cycA

94. M-diaminopimelic acid ABC transport (periplasm) (DAPabcpp)
   ATP [cytosol] + H2O [cytosol] + Meso-2,6-Diaminoheptanedioate [periplasm] => Meso-2,6-Diaminoheptanedioate [cytosol] + ADP [cytosol] + H+ [cytosol] + Phosphate [cytosol]

95. Deoxycytidine transport in via proton symport (periplasm) (DCYTt2pp)
   Deoxycytidine [periplasm] + H+ [periplasm] => Deoxycytidine [cytosol] + H+ [cytosol]
   Genes: nupC or nupG

96. 2-dehydro-3-deoxy-D-gluconate transport via proton symport, reversible (periplasm) (DDGLCNt2rpp)
   2-Dehydro-3-deoxy-D-gluconate [periplasm] + H+ [periplasm] <=> 2-Dehydro-3-deoxy-D-gluconate [cytosol] + H+ [cytosol]
   Genes: kdgT

97. Deoxyguanosine transport in via proton symport (periplasm) (DGSNt2pp)
   Deoxyguanosine [periplasm] + H+ [periplasm] => Deoxyguanosine [cytosol] + H+ [cytosol]
   Genes: nupG

98. Dihydroxyacetone transport via facilitated diffusion (periplasm) (DHAtpp)
   Dihydroxyacetone [periplasm] <=> Dihydroxyacetone [cytosol]

99. Deoxyinosine transport in via proton symport (periplasm) (DINSt2pp)
   Deoxyinosine [periplasm] + H+ [periplasm] => Deoxyinosine [cytosol] + H+ [cytosol]
   Genes: nupG

100. Dimethyl sulfoxide transport via diffusion (periplasm) (DMSOtpp)
   Dimethyl sulfoxide [periplasm] <=> Dimethyl sulfoxide [cytosol]
   Genes: none (spontaneous)

101. D-serine transport in via proton symport (periplasm) (DSERt2pp)
   H+ [periplasm] + D-Serine [periplasm] => H+ [cytosol] + D-Serine [cytosol]
   Genes: cycA

102. Deoxyuridine transport in via proton symport (periplasm) (DURIt2pp)
   Deoxyuridine [periplasm] + H+ [periplasm] => Deoxyuridine [cytosol] + H+ [cytosol]
   Genes: nupG or nupC

103. Ethanolamine transport in via proton symport (ETHAt2pp)
   Ethanolamine [periplasm] + H+ [periplasm] => Ethanolamine [cytosol] + H+ [cytosol]

104. Ethanesulfonate transport via ABC system (periplasm) (ETHSO3abcpp)
   ATP [cytosol] + H2O [cytosol] + Ethanesulfonate [periplasm] => ADP [cytosol] + Ethanesulfonate [cytosol] + H+ [cytosol] + Phosphate [cytosol]
   Genes: ssuA and ssuB and ssuC

105. Ethanol reversible transport via diffusion (periplasm) (ETOHtrpp)
   Ethanol [periplasm] <=> Ethanol [cytosol]
   Genes: none (spontaneous)

106. Fructose-6-phosphate transport via phosphate antiport (periplasm) (F6Pt6_2pp)
   2 Phosphate [cytosol] + D-Fructose 6-phosphate [periplasm] => D-Fructose 6-phosphate [cytosol] + 2 Phosphate [periplasm]
   Genes: uhpT

107. Formaldehyde transport via diffusion (periplasm) (FALDtpp)
   Formaldehyde [periplasm] <=> Formaldehyde [cytosol]
   Genes: none (spontaneous)

108. Enterochelin transport (secretion) (FEENTERtpp)
   Enterochelin [cytosol] + H+ [periplasm] => H+ [cytosol] + Enterochelin [periplasm]
   Genes: entS

109. Fructoselysine transport via proton symport (periplasm) (FRULYSt2pp)
   Fructoselysine [periplasm] + H+ [periplasm] => Fructoselysine [cytosol] + H+ [cytosol]
   Genes: frlA

110. D-fructuronate transport via proton symport, reversible (periplasm) (FRUURt2rpp)
   D-Fructuronate [periplasm] + H+ [periplasm] <=> D-Fructuronate [cytosol] + H+ [cytosol]
   Genes: gntP

111. Fructose transport via PEP:Pyr PTS (f6p generating) (periplasm) (FRUpts2pp)
   Phosphoenolpyruvate [cytosol] + D-Fructose [periplasm] => D-Fructose 6-phosphate [cytosol] + Pyruvate [cytosol]
   Genes: manX and manY and manZ and ptsH and ptsI

112. D-fructose transport via PEP:Pyr PTS (periplasm) (FRUptspp)
   Phosphoenolpyruvate [cytosol] + D-Fructose [periplasm] => D-Fructose 1-phosphate [cytosol] + Pyruvate [cytosol]
   Genes: fruA and fruB and ptsH and ptsI

113. L-fucose transport via proton symport (periplasm) (FUCtpp)
   L-Fucose [periplasm] + H+ [periplasm] <=> L-Fucose [cytosol] + H+ [cytosol]
   Genes: fucP

114. Fumarate transport via proton symport (2 H) (periplasm) (FUMt2_2pp)
   Fumarate [periplasm] + 2 H+ [periplasm] => Fumarate [cytosol] + 2 H+ [cytosol]
   Genes: dctA

115. Fumarate transport via proton symport (3 H) (periplasm) (FUMt2_3pp)
   Fumarate [periplasm] + 3 H+ [periplasm] => Fumarate [cytosol] + 3 H+ [cytosol]
   Genes: dcuA or dcuB or dcuC

116. Sn-glycerol-3-phosphocholine transport via ABC system (periplasm) (G3PCabcpp)
   ATP [cytosol] + H2O [cytosol] + Sn-Glycero-3-phosphocholine [periplasm] => ADP [cytosol] + Sn-Glycero-3-phosphocholine [cytosol] + H+ [cytosol] + Phosphate [cytosol]
   Genes: ugpA and ugpB and ugpC and ugpE

117. Sn-glycerol-3-phosphoethanolamine transport via ABC system (periplasm) (G3PEabcpp)
   ATP [cytosol] + H2O [cytosol] + Sn-Glycero-3-phosphoethanolamine [periplasm] => ADP [cytosol] + Sn-Glycero-3-phosphoethanolamine [cytosol] + H+ [cytosol] + Phosphate [cytosol]
   Genes: ugpA and ugpB and ugpC and ugpE

118. Sn-glycerol-3-phosphoglycerol transport via ABC system (periplasm) (G3PGabcpp)
   ATP [cytosol] + H2O [cytosol] + Glycerophosphoglycerol [periplasm] => ADP [cytosol] + Glycerophosphoglycerol [cytosol] + H+ [cytosol] + Phosphate [cytosol]
   Genes: ugpA and ugpB and ugpC and ugpE

119. Sn-glycerol-3-phosphoethanolamine transport via ABC system (periplasm) (G3PIabcpp)
   ATP [cytosol] + H2O [cytosol] + Sn-Glycero-3-phospho-1-inositol [periplasm] => ADP [cytosol] + Sn-Glycero-3-phospho-1-inositol [cytosol] + H+ [cytosol] + Phosphate [cytosol]
   Genes: ugpA and ugpB and ugpC and ugpE

120. Sn-glycerol-3-phosphoserine transport via ABC system (periplasm) (G3PSabcpp)
   ATP [cytosol] + H2O [cytosol] + Glycerophosphoserine [periplasm] => ADP [cytosol] + Glycerophosphoserine [cytosol] + H+ [cytosol] + Phosphate [cytosol]
   Genes: ugpA and ugpB and ugpC and ugpE

121. Glucose-6-phosphate transport via phosphate antiport (periplasm) (G6Pt6_2pp)
   2 Phosphate [cytosol] + D-Glucose 6-phosphate [periplasm] => D-Glucose 6-phosphate [cytosol] + 2 Phosphate [periplasm]
   Genes: uhpT

122. L-galactonate transport via proton symport (periplasm) (GALCTNLt2pp)
   L-Galactonate [periplasm] + H+ [periplasm] => L-Galactonate [cytosol] + H+ [cytosol]
   Genes: lgoT

123. D-galactonate transport via proton symport (periplasm) (GALCTNt2pp)
   D-Galactonate [periplasm] + H+ [periplasm] => D-Galactonate [cytosol] + H+ [cytosol]
   Genes: dgoT

124. D-galactarte transport via proton symport, reversible (periplasm) (GALCTt2rpp)
   D-Galactarate [periplasm] + H+ [periplasm] <=> D-Galactarate [cytosol] + H+ [cytosol]
   Genes: gudP or garP

125. Galactitol transport via PEP:Pyr PTS (periplasm) (GALTptspp)
   Phosphoenolpyruvate [cytosol] + Galactitol [periplasm] => Galactitol 1-phosphate [cytosol] + Pyruvate [cytosol]
   Genes: gatA and gatB and gatC and ptsH and ptsI

126. D-galacturonate transport via proton symport, reversible (periplasm) (GALURt2rpp)
   D-Galacturonate [periplasm] + H+ [periplasm] <=> D-Galacturonate [cytosol] + H+ [cytosol]
   Genes: exuT

127. D-galactose transport via ABC system (periplasm) (GALabcpp), EC 3.6.3.17
   ATP [cytosol] + H2O [cytosol] + D-Galactose [periplasm] => ADP [cytosol] + D-Galactose [cytosol] + H+ [cytosol] + Phosphate [cytosol]
   Genes: (mglA and mglB and mglC) or (yjfF and ytfQ and ytfR and ytfT)

128. D-galactose transport in via proton symport (periplasm) (GALt2pp)
   D-Galactose [periplasm] + H+ [periplasm] => D-Galactose [cytosol] + H+ [cytosol]
   Genes: galP

129. D-Glucosamine 6-phosphate transport via phosphate antiport (periplasm) (GAM6Pt6_2pp)
   2 Phosphate [cytosol] + D-Glucosamine 6-phosphate [periplasm] => D-Glucosamine 6-phosphate [cytosol] + 2 Phosphate [periplasm]
   Genes: uhpT

130. D-glucosamine transport via PEP:Pyr PTS (periplasm) (GAMptspp)
   Phosphoenolpyruvate [cytosol] + D-Glucosamine [periplasm] => D-Glucosamine 6-phosphate [cytosol] + Pyruvate [cytosol]
   Genes: manX and manY and manZ and ptsH and ptsI

131. D-gluconate transport via proton symport, reversible (periplasm) (GLCNt2rpp)
   D-Gluconate [periplasm] + H+ [periplasm] <=> D-Gluconate [cytosol] + H+ [cytosol]
   Genes: gntP or gntU or gntT or idnT

132. D-glucarate transport via proton symport, reversible (periplasm) (GLCRt2rpp)
   D-Glucarate [periplasm] + H+ [periplasm] <=> D-Glucarate [cytosol] + H+ [cytosol]
   Genes: garP or gudP

133. D-glucuronate transport via proton symport, reversible (periplasm) (GLCURt2rpp)
   D-Glucuronate [periplasm] + H+ [periplasm] <=> D-Glucuronate [cytosol] + H+ [cytosol]
   Genes: kdgT or exuT

134. D-glucose transport via ABC system (periplasm) (GLCabcpp), EC 3.6.3.17
   ATP [cytosol] + H2O [cytosol] + D-Glucose [periplasm] => ADP [cytosol] + D-Glucose [cytosol] + H+ [cytosol] + Phosphate [cytosol]
   Genes: mglA and mglB and mglC

135. D-glucose transport via PEP:Pyr PTS (periplasm) (GLCptspp)
   Phosphoenolpyruvate [cytosol] + D-Glucose [periplasm] => D-Glucose 6-phosphate [cytosol] + Pyruvate [cytosol]
   Genes: (crr and malX and ptsH and ptsI) or (crr and ptsG and ptsH and ptsI) or (manX and manY and manZ and ptsH and ptsI)

136. D-glucose transport in via proton symport (periplasm) (GLCt2pp)
   D-Glucose [periplasm] + H+ [periplasm] => D-Glucose [cytosol] + H+ [cytosol]
   Genes: galP

137. L-glutamine transport via ABC system (periplasm) (GLNabcpp), EC 3.6.3.21
   ATP [cytosol] + H2O [cytosol] + L-Glutamine [periplasm] => ADP [cytosol] + L-Glutamine [cytosol] + H+ [cytosol] + Phosphate [cytosol]
   Genes: glnH and glnP and glnQ

138. L-glutamate transport via ABC system (periplasm) (GLUabcpp), EC 3.6.3.21
   ATP [cytosol] + H2O [cytosol] + L-Glutamate [periplasm] => ADP [cytosol] + L-Glutamate [cytosol] + H+ [cytosol] + Phosphate [cytosol]
   Genes: gltI and gltJ and gltK and gltL

139. 4-aminobutyrate/glutamate antiport (periplasm) (GLUABUTt7pp)
   4-Aminobutanoate [cytosol] + L-Glutamate [periplasm] <=> L-Glutamate [cytosol] + 4-Aminobutanoate [periplasm]
   Genes: gadC

140. 4-aminobutyrate transport in via proton symport (periplasm) (ABUTt2pp)
   4-Aminobutanoate [periplasm] + H+ [periplasm] => 4-Aminobutanoate [cytosol] + H+ [cytosol]
   Genes: gabP

141. L-glutamate transport via proton symport, reversible (periplasm) (GLUt2rpp)
   L-Glutamate [periplasm] + H+ [periplasm] <=> L-Glutamate [cytosol] + H+ [cytosol]
   Genes: gltP

142. Na+/glutamate symport (periplasm) (GLUt4pp)
   L-Glutamate [periplasm] + Sodium [periplasm] => L-Glutamate [cytosol] + Sodium [cytosol]
   Genes: gltS

143. Glyceraldehyde facilitated diffusion (periplasm) (GLYALDtpp)
   D-Glyceraldehyde [periplasm] <=> D-Glyceraldehyde [cytosol]
   Genes: glpF

144. Glycine betaine transport via ABC system (periplasm) (GLYBabcpp)
   ATP [cytosol] + H2O [cytosol] + Glycine betaine [periplasm] => ADP [cytosol] + Glycine betaine [cytosol] + H+ [cytosol] + Phosphate [cytosol]
   Genes: yehW and yehX and yehY and osmF

145. Glycine betaine transport via proton symport (periplasm) (GLYBt2pp)
   Glycine betaine [periplasm] + H+ [periplasm] => Glycine betaine [cytosol] + H+ [cytosol]
   Genes: yeaV or proP

146. Sn-Glycerol 2-phosphate transport via ABC system (periplasm) (GLYC2Pabcpp)
   ATP [cytosol] + H2O [cytosol] + Glycerol 2-phosphate [periplasm] => ADP [cytosol] + Glycerol 2-phosphate [cytosol] + H+ [cytosol] + Phosphate [cytosol]
   Genes: ugpA and ugpB and ugpC and ugpE

147. Sn-Glycerol 3-phosphate transport via ABC system (periplasm) (GLYC3Pabcpp), EC 3.6.3.20
   ATP [cytosol] + H2O [cytosol] + Glycerol 3-phosphate [periplasm] => ADP [cytosol] + Glycerol 3-phosphate [cytosol] + H+ [cytosol] + Phosphate [cytosol]
   Genes: ugpA and ugpB and ugpC and ugpE

148. Glycerol-3-phosphate : phosphate antiporter (periplasm) (GLYC3Pt6pp)
   Phosphate [cytosol] + Glycerol 3-phosphate [periplasm] => Glycerol 3-phosphate [cytosol] + Phosphate [periplasm]
   Genes: glpT

149. D-glycerate transport via proton symport, reversible (periplasm) (GLYCAt2rpp)
   (R)-Glycerate [periplasm] + H+ [periplasm] <=> (R)-Glycerate [cytosol] + H+ [cytosol]
   Genes: gudP or garP

150. Glycolate transport via proton symport, reversible (periplasm) (GLYCLTt2rpp)
   Glycolate [periplasm] + H+ [periplasm] <=> Glycolate [cytosol] + H+ [cytosol]
   Genes: lldP or glcA

151. Glycolate transport via sodium symport (periplasm) (GLYCLTt4pp)
   Glycolate [periplasm] + Sodium [periplasm] => Glycolate [cytosol] + Sodium [cytosol]
   Genes: actP

152. Glycerol transport via channel (periplasm) (GLYCtpp)
   Glycerol [cytosol] <=> Glycerol [periplasm]
   Genes: glpF (can also be spontaneous)

153. Glycine transport in via proton symport (periplasm) (GLYt2pp_copy1)
   Glycine [periplasm] + H+ [periplasm] => Glycine [cytosol] + H+ [cytosol]
   Genes: cycA or yeaV

154. Glycine transport in via proton symport (periplasm) (GLYt2pp_copy2)
   Glycine [periplasm] + H+ [periplasm] <=> Glycine [cytosol] + H+ [cytosol]

155. Glycine transport in via sodium symport (periplasm) (GLYt4pp)
   Glycine [periplasm] + Sodium [periplasm] => Glycine [cytosol] + Sodium [cytosol]
   Genes: yaaJ

156. Guanosine transport in via proton symport (periplasm) (GSNt2pp)
   Guanosine [periplasm] + H+ [periplasm] => Guanosine [cytosol] + H+ [cytosol]
   Genes: nupG

157. Guanine transport in via proton symport (periplasm) (GUAt2pp)
   Guanine [periplasm] + H+ [periplasm] => Guanine [cytosol] + H+ [cytosol]
   Genes: xanP

158. Guanine transport via diffusion (periplasm) (GUAtpp)
   Guanine [periplasm] <=> Guanine [cytosol]

159. H2O transport via diffusion (periplasm) (H2Otpp)
   H2O [periplasm] <=> H2O [cytosol]
   Genes: aqpZ (can also be spontaneous)

160. H2s transport (periplasm) (H2St1pp)
   Hydrogen sulfide [cytosol] => Hydrogen sulfide [periplasm]
   Genes: none (spontaneous)

161. Hydrogen transport diffusion (periplasm) (H2tpp)
   H2 [periplasm] <=> H2 [cytosol]
   Genes: none (spontaneous)

162. 3-hydroxycinnamic acid transport via proton symport, reversible (periplasm) (HCINNMt2rpp)
   3-hydroxycinnamic acid [periplasm] + H+ [periplasm] <=> 3-hydroxycinnamic acid [cytosol] + H+ [cytosol]
   Genes: mhpT

163. Hexanoate transport via proton symport, reversible (periplasm) (HEXt2rpp)
   H+ [periplasm] + Hexanoate (n-C6:0) [periplasm] <=> H+ [cytosol] + Hexanoate (n-C6:0) [cytosol]
   Genes: atoE

164. L-histidine transport via ABC system (periplasm) (HISabcpp), EC 3.6.3.21
   ATP [cytosol] + H2O [cytosol] + L-Histidine [periplasm] => ADP [cytosol] + H+ [cytosol] + L-Histidine [cytosol] + Phosphate [cytosol]
   Genes: hisJ and hisM and hisP and hisQ

165. L-histidine reversible transport via proton symport (periplasm) (HISt2rpp)
   H+ [periplasm] + L-Histidine [periplasm] <=> H+ [cytosol] + L-Histidine [cytosol]
   Genes: aroP

166. L-homoserineserine efflux via proton symport (HOMt2pp)
   L-Homoserine [cytosol] + H+ [periplasm] => H+ [cytosol] + L-Homoserine [periplasm]
   Genes: rhtA or rhtB

167. 3-(3-hydroxyphenyl)propionate transport via proton symport, reversible (periplasm) (HPPPNt2rpp)
   3-(3-hydroxy-phenyl)propionate [periplasm] + H+ [periplasm] <=> 3-(3-hydroxy-phenyl)propionate [cytosol] + H+ [cytosol]
   Genes: mhpT

168. Hypoxanthine transport (periplasm) (HYXNtpp)
   Hypoxanthine [periplasm] <=> Hypoxanthine [cytosol]

169. L-idonate transport via proton symport, reversible (periplasm) (IDONt2rpp), EC 3.6.3
   H+ [periplasm] + L-Idonate [periplasm] <=> H+ [cytosol] + L-Idonate [cytosol]
   Genes: idnT

170. L-isoleucine transport via ABC system (periplasm) (ILEabcpp)
   ATP [cytosol] + H2O [cytosol] + L-Isoleucine [periplasm] => ADP [cytosol] + H+ [cytosol] + L-Isoleucine [cytosol] + Phosphate [cytosol]
   Genes: livF and livG and livH and livJ and livM

171. L-isoleucine reversible transport via proton symport (periplasm) (ILEt2rpp)
   H+ [periplasm] + L-Isoleucine [periplasm] <=> H+ [cytosol] + L-Isoleucine [cytosol]
   Genes: brnQ